A KEGG organism pathway
Organism: Brucella abortus A13334 (Prokaryotes > Bacteria > Alphaproteobacteria > Brucella) (part 1 of 2)
Projected from a reference pathway through KEGG orthologs, so not all of it need apply to this organism.

## Reaction sequence 1
1) Pyruvate <=> (S)-2-Acetolactate. (S)-2-Acetolactate + CO2 <=> 2 Pyruvate (R00226, EC 2.2.1.6). Catalysed by acetolactate synthase I/II/III large subunit: BAA13334_I01756, BAA13334_II00683; acetolactate synthase I/III small subunit: BAA13334_I01758.
2) (S)-2-Acetolactate <=> 3-Hydroxy-3-methyl-2-oxobutanoic acid (R05071, EC 1.1.1.86). Catalysed by ketol-acid reductoisomerase: BAA13334_I01772.
3) 3-Hydroxy-3-methyl-2-oxobutanoic acid <=> (R)-2,3-Dihydroxy-3-methylbutanoate. (R)-2,3-Dihydroxy-3-methylbutanoate + NADP+ <=> 3-Hydroxy-3-methyl-2-oxobutanoic acid + NADPH + H+ (R04440, EC 1.1.1.86). Catalysed by ketol-acid reductoisomerase: BAA13334_I01772.
- Alternative to steps 2-3: (S)-2-Acetolactate => (R)-2,3-Dihydroxy-3-methylbutanoate. (R)-2,3-Dihydroxy-3-methylbutanoate + NADP+ <=> (S)-2-Acetolactate + NADPH + H+ (R04439, EC 1.1.1.86). Catalysed by ketol-acid reductoisomerase: BAA13334_I01772.
4) (R)-2,3-Dihydroxy-3-methylbutanoate <=> 3-Methyl-2-oxobutanoic acid. (R)-2,3-Dihydroxy-3-methylbutanoate <=> 3-Methyl-2-oxobutanoic acid + H2O (R04441, EC 4.2.1.9). Catalysed by dihydroxy-acid dehydratase: BAA13334_I00313.
5) 3-Methyl-2-oxobutanoic acid <=> L-Valine. L-Valine + 2-Oxoglutarate <=> 3-Methyl-2-oxobutanoic acid + L-Glutamate (R01214, EC 2.6.1.42). Catalysed by branched-chain amino acid aminotransferase: BAA13334_II01133.
6) New starting compound: 2-Oxobutanoate <=> (S)-2-Aceto-2-hydroxybutanoate. Pyruvate + 2-Oxobutanoate <=> (S)-2-Aceto-2-hydroxybutanoate + CO2 (R08648, EC 2.2.1.6). Catalysed by acetolactate synthase I/II/III large subunit: BAA13334_I01756, BAA13334_II00683; acetolactate synthase I/III small subunit: BAA13334_I01758.
7) (S)-2-Aceto-2-hydroxybutanoate <=> (R)-3-Hydroxy-3-methyl-2-oxopentanoate (R05069, EC 1.1.1.86). Catalysed by ketol-acid reductoisomerase: BAA13334_I01772.
8) (R)-3-Hydroxy-3-methyl-2-oxopentanoate <=> (R)-2,3-Dihydroxy-3-methylpentanoate. (R)-2,3-Dihydroxy-3-methylpentanoate + NADP+ <=> (R)-3-Hydroxy-3-methyl-2-oxopentanoate + NADPH + H+ (R05068, EC 1.1.1.86). Catalysed by ketol-acid reductoisomerase: BAA13334_I01772.
9) (R)-2,3-Dihydroxy-3-methylpentanoate <=> (S)-3-Methyl-2-oxopentanoic acid. (R)-2,3-Dihydroxy-3-methylpentanoate <=> (S)-3-Methyl-2-oxopentanoic acid + H2O (R05070, EC 4.2.1.9). Catalysed by dihydroxy-acid dehydratase: BAA13334_I00313.
10) (S)-3-Methyl-2-oxopentanoic acid <=> L-Isoleucine. L-Isoleucine + 2-Oxoglutarate <=> (S)-3-Methyl-2-oxopentanoic acid + L-Glutamate (R02199, EC 2.6.1.42). Catalysed by branched-chain amino acid aminotransferase: BAA13334_II01133.

## Reaction sequence 2
1) 5-Phospho-alpha-D-ribose 1-diphosphate <=> 1-(5-Phospho-D-ribosyl)-ATP. 1-(5-Phospho-D-ribosyl)-ATP + Diphosphate <=> ATP + 5-Phospho-alpha-D-ribose 1-diphosphate (R01071, EC 2.4.2.17). Catalysed by ATP phosphoribosyltransferase: BAA13334_II00508; ATP phosphoribosyltransferase regulatory subunit: BAA13334_II00506.
2) 1-(5-Phospho-D-ribosyl)-ATP <=> Phosphoribosyl-AMP. 1-(5-Phospho-D-ribosyl)-ATP + H2O <=> Phosphoribosyl-AMP + Diphosphate (R04035, EC 3.6.1.31). Catalysed by phosphoribosyl-ATP pyrophosphohydrolase: BAA13334_I00651.
3) Phosphoribosyl-AMP <=> 5-(5-Phospho-D-ribosylaminoformimino)-1-(5-phosphoribosyl)-imidazole-4-carboxamide. Phosphoribosyl-AMP + H2O <=> 5-(5-Phospho-D-ribosylaminoformimino)-1-(5-phosphoribosyl)-imidazole-4-carboxamide (R04037, EC 3.5.4.19). Catalysed by phosphoribosyl-AMP cyclohydrolase: BAA13334_I02258.
4) 5-(5-Phospho-D-ribosylaminoformimino)-1-(5-phosphoribosyl)-imidazole-4-carboxamide <=> N-(5'-Phospho-D-1'-ribulosylformimino)-5-amino-1-(5''-phospho-D-ribosyl)-4-imidazolecarboxamide (R04640, EC 5.3.1.16). Catalysed by phosphoribosylformimino-5-aminoimidazole carboxamide ribotide isomerase: BAA13334_I00654.
5) N-(5'-Phospho-D-1'-ribulosylformimino)-5-amino-1-(5''-phospho-D-ribosyl)-4-imidazolecarboxamide <=> D-erythro-1-(Imidazol-4-yl)glycerol 3-phosphate. N-(5'-Phospho-D-1'-ribulosylformimino)-5-amino-1-(5''-phospho-D-ribosyl)-4-imidazolecarboxamide + L-Glutamine <=> D-erythro-1-(Imidazol-4-yl)glycerol 3-phosphate + 1-(5'-Phosphoribosyl)-5-amino-4-imidazolecarboxamide + L-Glutamate (R04558, EC 4.3.2.10). Catalysed by imidazole glycerol-phosphate synthase subunit HisF: BAA13334_I00653; imidazole glycerol-phosphate synthase subunit HisH: BAA13334_I00656.
6) D-erythro-1-(Imidazol-4-yl)glycerol 3-phosphate <=> 3-(Imidazol-4-yl)-2-oxopropyl phosphate. D-erythro-1-(Imidazol-4-yl)glycerol 3-phosphate <=> 3-(Imidazol-4-yl)-2-oxopropyl phosphate + H2O (R03457, EC 4.2.1.19). Catalysed by imidazoleglycerol-phosphate dehydratase: BAA13334_I00660.
7) 3-(Imidazol-4-yl)-2-oxopropyl phosphate <=> L-Histidinol phosphate. L-Histidinol phosphate + 2-Oxoglutarate <=> 3-(Imidazol-4-yl)-2-oxopropyl phosphate + L-Glutamate (R03243, EC 2.6.1.9). Catalysed by histidinol-phosphate aminotransferase: BAA13334_I00808, BAA13334_I02936.
8) L-Histidinol phosphate <=> L-Histidinol. L-Histidinol phosphate + H2O <=> L-Histidinol + Orthophosphate (R03013, EC 3.1.3.15). Catalysed by histidinol-phosphatase: BAA13334_II00285.
9) L-Histidinol <=> L-Histidinal. L-Histidinol + NAD+ <=> L-Histidinal + NADH + H+ (R03012, EC 1.1.1.23). Catalysed by histidinol dehydrogenase: BAA13334_I00017.
10) L-Histidinal <=> L-Histidine. L-Histidinal + H2O + NAD+ <=> L-Histidine + NADH + H+ (R01163, EC 1.1.1.23). Catalysed by histidinol dehydrogenase: BAA13334_I00017.

## Reaction sequence 3
1) Phosphoenolpyruvate + D-Erythrose 4-phosphate <=> 2-Dehydro-3-deoxy-D-arabino-heptonate 7-phosphate. Phosphoenolpyruvate + D-Erythrose 4-phosphate + H2O <=> 2-Dehydro-3-deoxy-D-arabino-heptonate 7-phosphate + Orthophosphate (R01826, EC 2.5.1.54). Catalysed by 3-deoxy-7-phosphoheptulonate synthase: BAA13334_I02359.
2) 2-Dehydro-3-deoxy-D-arabino-heptonate 7-phosphate <=> 3-Dehydroquinate. 2-Dehydro-3-deoxy-D-arabino-heptonate 7-phosphate <=> 3-Dehydroquinate + Orthophosphate (R03083, EC 4.2.3.4). Catalysed by 3-dehydroquinate synthase: BAA13334_I00752.
3) 3-Dehydroquinate <=> 3-Dehydroshikimate. 3-Dehydroquinate <=> 3-Dehydroshikimate + H2O (R03084, EC 4.2.1.10). Catalysed by 3-dehydroquinate dehydratase II: BAA13334_I02520.
4) 3-Dehydroshikimate <=> Shikimate. Shikimate + NADP+ <=> 3-Dehydroshikimate + NADPH + H+ (R02413, EC 1.1.1.25). Catalysed by shikimate dehydrogenase: BAA13334_I00683.
5) Shikimate <=> Shikimate 3-phosphate. ATP + Shikimate <=> ADP + Shikimate 3-phosphate (R02412, EC 2.7.1.71). Catalysed by shikimate kinase: BAA13334_I00749.
6) Shikimate 3-phosphate <=> 5-O-(1-Carboxyvinyl)-3-phosphoshikimate. Phosphoenolpyruvate + Shikimate 3-phosphate <=> Orthophosphate + 5-O-(1-Carboxyvinyl)-3-phosphoshikimate (R03460, EC 2.5.1.19). Catalysed by 3-phosphoshikimate 1-carboxyvinyltransferase: BAA13334_I00435.
7) 5-O-(1-Carboxyvinyl)-3-phosphoshikimate <=> Chorismate. 5-O-(1-Carboxyvinyl)-3-phosphoshikimate <=> Chorismate + Orthophosphate (R01714, EC 4.2.3.5). Catalysed by chorismate synthase: BAA13334_I03244.

## Reaction sequence 4
1) Chorismate <=> Anthranilate. Chorismate + Ammonia <=> Anthranilate + Pyruvate + H2O (R00985, EC 4.1.3.27). Catalysed by anthranilate synthase: BAA13334_I01461. Alternatively: Chorismate + L-Glutamine <=> Anthranilate + Pyruvate + L-Glutamate (R00986, EC 4.1.3.27). Catalysed by anthranilate synthase: BAA13334_I01461.
2) Anthranilate <=> N-(5-Phospho-D-ribosyl)anthranilate. N-(5-Phospho-D-ribosyl)anthranilate + Diphosphate <=> Anthranilate + 5-Phospho-alpha-D-ribose 1-diphosphate (R01073, EC 2.4.2.18). Catalysed by anthranilate phosphoribosyltransferase: BAA13334_I02155.
3) N-(5-Phospho-D-ribosyl)anthranilate <=> 1-(2-Carboxyphenylamino)-1-deoxy-D-ribulose 5-phosphate (R03509, EC 5.3.1.24). Catalysed by phosphoribosylanthranilate isomerase: BAA13334_I00607.
4) 1-(2-Carboxyphenylamino)-1-deoxy-D-ribulose 5-phosphate <=> Indoleglycerol phosphate. 1-(2-Carboxyphenylamino)-1-deoxy-D-ribulose 5-phosphate <=> Indoleglycerol phosphate + CO2 + H2O (R03508, EC 4.1.1.48). Catalysed by indole-3-glycerol phosphate synthase: BAA13334_I02153.
5) Indoleglycerol phosphate <=> L-Tryptophan. L-Serine + Indoleglycerol phosphate <=> L-Tryptophan + D-Glyceraldehyde 3-phosphate + H2O (R02722, EC 4.2.1.20). Catalysed by tryptophan synthase alpha chain: BAA13334_I00612; tryptophan synthase beta chain: BAA13334_I00609.

## Reaction sequence 5
1) Acetyl-CoA + Oxaloacetate <=> Citrate. Citrate + CoA <=> Acetyl-CoA + H2O + Oxaloacetate (R00351, EC 2.3.3.1). Catalysed by citrate synthase: BAA13334_I02143.
2) Citrate <=> cis-Aconitate. Citrate <=> cis-Aconitate + H2O (R01325, EC 4.2.1.3). Catalysed by aconitate hydratase A / 2-methylisocitrate dehydratase: BAA13334_I00325.
3) cis-Aconitate <=> Isocitrate. Isocitrate <=> cis-Aconitate + H2O (R01900, EC 4.2.1.3). Catalysed by aconitate hydratase A / 2-methylisocitrate dehydratase: BAA13334_I00325.
4) Isocitrate <=> Glyoxylate. Isocitrate <=> Succinate + Glyoxylate (R00479, EC 4.1.3.1). Catalysed by isocitrate/methylisocitrate lyase: BAA13334_I01395.
5) Acetyl-CoA + Glyoxylate <=> (S)-Malate. (S)-Malate + CoA <=> Acetyl-CoA + H2O + Glyoxylate (R00472, EC 2.3.3.9). Catalysed by malate synthase: BAA13334_I01348.
6) (S)-Malate <=> Oxaloacetate. (S)-Malate + NAD+ <=> Oxaloacetate + NADH + H+ (R00342, EC 1.1.1.37). Catalysed by malate dehydrogenase: BAA13334_I00906.

## Reaction sequence 6
1) L-Aspartate <=> 4-Phospho-L-aspartate. ATP + L-Aspartate <=> ADP + 4-Phospho-L-aspartate (R00480, EC 2.7.2.4). Catalysed by aspartate kinase: BAA13334_I01004.
2) 4-Phospho-L-aspartate <=> L-Aspartate 4-semialdehyde. L-Aspartate 4-semialdehyde + Orthophosphate + NADP+ <=> 4-Phospho-L-aspartate + NADPH + H+ (R02291, EC 1.2.1.11). Catalysed by aspartate-semialdehyde dehydrogenase: BAA13334_II00792.
3) L-Aspartate 4-semialdehyde <=> L-Homoserine. L-Homoserine + NAD+ <=> L-Aspartate 4-semialdehyde + NADH + H+ (R01773, EC 1.1.1.3). Catalysed by homoserine dehydrogenase: BAA13334_I01948. Alternatively: L-Homoserine + NADP+ <=> L-Aspartate 4-semialdehyde + NADPH + H+ (R01775, EC 1.1.1.3). Catalysed by homoserine dehydrogenase: BAA13334_I01948.
4) L-Homoserine <=> O-Phospho-L-homoserine. ATP + L-Homoserine <=> ADP + O-Phospho-L-homoserine (R01771, EC 2.7.1.39). Catalysed by homoserine kinase type II: BAA13334_I03164.
5) O-Phospho-L-homoserine <=> L-Threonine. O-Phospho-L-homoserine + H2O <=> L-Threonine + Orthophosphate (R01466, EC 4.2.3.1). Catalysed by threonine synthase: BAA13334_I03153.

## Reaction sequence 7
1) 3-Methyl-2-oxobutanoic acid + Acetyl-CoA <=> alpha-Isopropylmalate. alpha-Isopropylmalate + CoA <=> Acetyl-CoA + 3-Methyl-2-oxobutanoic acid + H2O (R01213, EC 2.3.3.13). Catalysed by 2-isopropylmalate synthase: BAA13334_I01464, BAA13334_I02879.
2) alpha-Isopropylmalate <=> (2R,3S)-3-Isopropylmalate. alpha-Isopropylmalate <=> 2-Isopropylmaleate + H2O (R03968, EC 4.2.1.33). Catalysed by 3-isopropylmalate/(R)-2-methylmalate dehydratase large subunit: BAA13334_I00942; 3-isopropylmalate/(R)-2-methylmalate dehydratase small subunit: BAA13334_II00797. Then: (2R,3S)-3-Isopropylmalate <=> 2-Isopropylmaleate + H2O (R04001, EC 4.2.1.33). Catalysed by 3-isopropylmalate/(R)-2-methylmalate dehydratase large subunit: BAA13334_I00942; 3-isopropylmalate/(R)-2-methylmalate dehydratase small subunit: BAA13334_II00797.
3) (2R,3S)-3-Isopropylmalate => 4-Methyl-2-oxopentanoate. (2R,3S)-3-Isopropylmalate + NAD+ <=> (2S)-2-Isopropyl-3-oxosuccinate + NADH + H+ (R04426, EC 1.1.1.85). Catalysed by 3-isopropylmalate dehydrogenase: BAA13334_II00785. Then: 4-Methyl-2-oxopentanoate + CO2 <=> (2S)-2-Isopropyl-3-oxosuccinate (R01652). Non-enzymatic.

## Reaction sequence 8
1) L-Serine <=> O-Acetyl-L-serine. L-Serine + Acetyl-CoA <=> O-Acetyl-L-serine + CoA (R00586, EC 2.3.1.30). Catalysed by serine O-acetyltransferase: BAA13334_I01968.
2) O-Acetyl-L-serine + Hydrogen sulfide <=> L-Cysteine. O-Acetyl-L-serine + Hydrogen sulfide <=> L-Cysteine + Acetate (R00897, EC 2.5.1.47). Catalysed by cysteine synthase: BAA13334_I02296.

## Reaction sequence 9 (genes listed for only part of it)
1) L-Glutamate <=> L-Glutamyl-tRNA(Glu). tRNA(Glu) + L-Glutamate + ATP <=> L-Glutamyl-tRNA(Glu) + Diphosphate + AMP (R05578, EC 6.1.1.17). Catalysed by glutamyl-tRNA synthetase: BAA13334_I02144, BAA13334_I02354.
2) L-Glutamyl-tRNA(Glu) <=> (S)-4-Amino-5-oxopentanoate. Reaction R04109. No gene is listed for this step.
3) (S)-4-Amino-5-oxopentanoate <=> 5-Aminolevulinate. 5-Aminolevulinate <=> (S)-4-Amino-5-oxopentanoate (R02272, EC 5.4.3.8). Catalysed by glutamate-1-semialdehyde 2,1-aminomutase: BAA13334_II00056.
4) 5-Aminolevulinate <=> Porphobilinogen. 2 5-Aminolevulinate <=> Porphobilinogen + 2 H2O (R00036, EC 4.2.1.24). Catalysed by porphobilinogen synthase: BAA13334_I02756.
5) Porphobilinogen <=> Hydroxymethylbilane. 4 Porphobilinogen + H2O <=> Hydroxymethylbilane + 4 Ammonia (R00084, EC 2.5.1.61). Catalysed by hydroxymethylbilane synthase: BAA13334_I00976.
6) Hydroxymethylbilane <=> Uroporphyrinogen III. Hydroxymethylbilane <=> Uroporphyrinogen III + H2O (R03165, EC 4.2.1.75). Catalysed by uroporphyrinogen-III synthase: BAA13334_I00979.
7) Uroporphyrinogen III <=> Coproporphyrinogen III. Uroporphyrinogen III <=> Coproporphyrinogen III + 4 CO2 (R03197, EC 4.1.1.37). Catalysed by uroporphyrinogen decarboxylase: BAA13334_I00688.
8) Coproporphyrinogen III <=> Protoporphyrinogen IX. Coproporphyrinogen III + Oxygen <=> Protoporphyrinogen IX + 2 CO2 + 2 H2O (R03220, EC 1.3.3.3). Catalysed by coproporphyrinogen III oxidase: BAA13334_I01494. Alternatively: Coproporphyrinogen III + 2 S-Adenosyl-L-methionine <=> Protoporphyrinogen IX + 2 CO2 + 2 L-Methionine + 2 5'-Deoxyadenosine (R06895, EC 1.3.98.3). Catalysed by oxygen-independent coproporphyrinogen III oxidase: BAA13334_I02912, BAA13334_II00207.
9) Protoporphyrinogen IX => Protoporphyrin. Protoporphyrinogen IX + 3 Acceptor <=> Protoporphyrin + 3 Reduced acceptor (R12605, EC 1.3.99.-). Catalysed by protoporphyrinogen IX oxidase: BAA13334_I00689.
10) Protoporphyrin <=> Heme. Protoporphyrin + Fe2+ <=> Heme + 2 H+ (R00310, EC 4.98.1.1). Catalysed by protoporphyrin/coproporphyrin ferrochelatase: BAA13334_II00329.

## Reaction sequence 10 (genes listed for only part of it)
1) GTP <=> 2,5-Diamino-6-(5-phospho-D-ribosylamino)pyrimidin-4(3H)-one. GTP + 4 H2O <=> Formate + 2,5-Diamino-6-(5-phospho-D-ribosylamino)pyrimidin-4(3H)-one + 2 Orthophosphate (R00425, EC 3.5.4.25). Catalysed by 3,4-dihydroxy 2-butanone 4-phosphate synthase / GTP cyclohydrolase II: BAA13334_I03242.
2) 2,5-Diamino-6-(5-phospho-D-ribosylamino)pyrimidin-4(3H)-one <=> 5-Amino-6-(5'-phosphoribosylamino)uracil. 2,5-Diamino-6-(5-phospho-D-ribosylamino)pyrimidin-4(3H)-one + H2O <=> 5-Amino-6-(5'-phosphoribosylamino)uracil + Ammonia (R03459, EC 3.5.4.26). Catalysed by diaminohydroxyphosphoribosylaminopyrimidine deaminase / 5-amino-6-(5-phosphoribosylamino)uracil reductase: BAA13334_I02743.
3) 5-Amino-6-(5'-phosphoribosylamino)uracil <=> 5-Amino-6-(5'-phospho-D-ribitylamino)uracil. 5-Amino-6-(5'-phospho-D-ribitylamino)uracil + NADP+ <=> 5-Amino-6-(5'-phosphoribosylamino)uracil + NADPH + H+ (R03458, EC 1.1.1.193). Catalysed by diaminohydroxyphosphoribosylaminopyrimidine deaminase / 5-amino-6-(5-phosphoribosylamino)uracil reductase: BAA13334_I02743.
4) 5-Amino-6-(5'-phospho-D-ribitylamino)uracil <=> 5-Amino-6-(1-D-ribitylamino)uracil. Reaction R07280. No gene is listed for this step.
5) New starting compound: D-Ribulose 5-phosphate <=> L-3,4-Dihydroxybutan-2-one 4-phosphate. D-Ribulose 5-phosphate <=> L-3,4-Dihydroxybutan-2-one 4-phosphate + Formate (R07281, EC 4.1.99.12). Catalysed by 3,4-dihydroxy 2-butanone 4-phosphate synthase / GTP cyclohydrolase II: BAA13334_I03242.
6) 5-Amino-6-(1-D-ribitylamino)uracil + L-3,4-Dihydroxybutan-2-one 4-phosphate <=> 6,7-Dimethyl-8-(D-ribityl)lumazine. 5-Amino-6-(1-D-ribitylamino)uracil + L-3,4-Dihydroxybutan-2-one 4-phosphate <=> 6,7-Dimethyl-8-(D-ribityl)lumazine + 2 H2O + Orthophosphate (R04457, EC 2.5.1.78). Catalysed by 6,7-dimethyl-8-ribityllumazine synthase: BAA13334_I02739, BAA13334_II01095.
7) 6,7-Dimethyl-8-(D-ribityl)lumazine <=> Riboflavin. 2 6,7-Dimethyl-8-(D-ribityl)lumazine <=> Riboflavin + 5-Amino-6-(1-D-ribitylamino)uracil (R00066, EC 2.5.1.9). Catalysed by riboflavin synthase: BAA13334_I02741.
8) Riboflavin <=> FMN. ATP + Riboflavin <=> ADP + FMN (R00549, EC 2.7.1.26). Catalysed by riboflavin kinase / FMN adenylyltransferase: BAA13334_II00527.
9) FMN <=> FAD. ATP + FMN <=> Diphosphate + FAD (R00161, EC 2.7.7.2). Catalysed by riboflavin kinase / FMN adenylyltransferase: BAA13334_II00527.

## Reaction sequence 11 (genes listed for only part of it)
1) L-Aspartate <=> 4-Phospho-L-aspartate. Reaction R00480 (BAA13334_I01004), as in step 1 of reaction sequence 6.
2) 4-Phospho-L-aspartate <=> L-Aspartate 4-semialdehyde. Reaction R02291 (BAA13334_II00792), as in step 2 of reaction sequence 6.
3) L-Aspartate 4-semialdehyde <=> (2S,4S)-4-Hydroxy-2,3,4,5-tetrahydrodipicolinate. L-Aspartate 4-semialdehyde + Pyruvate <=> (2S,4S)-4-Hydroxy-2,3,4,5-tetrahydrodipicolinate + H2O (R10147, EC 4.3.3.7). Catalysed by 4-hydroxy-tetrahydrodipicolinate synthase: BAA13334_I02926, BAA13334_II01497.
4) (2S,4S)-4-Hydroxy-2,3,4,5-tetrahydrodipicolinate <=> 2,3,4,5-Tetrahydrodipicolinate. 2,3,4,5-Tetrahydrodipicolinate + NAD+ + H2O <=> (2S,4S)-4-Hydroxy-2,3,4,5-tetrahydrodipicolinate + NADH + H+ (R04198, EC 1.17.1.8). Catalysed by 4-hydroxy-tetrahydrodipicolinate reductase: BAA13334_II01791. Alternatively: 2,3,4,5-Tetrahydrodipicolinate + NADP+ + H2O <=> (2S,4S)-4-Hydroxy-2,3,4,5-tetrahydrodipicolinate + NADPH + H+ (R04199, EC 1.17.1.8). Catalysed by 4-hydroxy-tetrahydrodipicolinate reductase: BAA13334_II01791.
5) 2,3,4,5-Tetrahydrodipicolinate <=> LL-2,6-Diaminoheptanedioate. Reaction R07613. No gene is listed for this step.
6) LL-2,6-Diaminoheptanedioate <=> meso-2,6-Diaminoheptanedioate (R02735, EC 5.1.1.7). Catalysed by diaminopimelate epimerase: BAA13334_I00900.
7) meso-2,6-Diaminoheptanedioate <=> L-Lysine. meso-2,6-Diaminoheptanedioate <=> L-Lysine + CO2 (R00451, EC 4.1.1.20). Catalysed by diaminopimelate decarboxylase: BAA13334_I00818.

## Reaction sequence 12 (genes listed for only part of it)
1) D-Glyceraldehyde 3-phosphate + Pyruvate <=> 1-Deoxy-D-xylulose 5-phosphate. Pyruvate + D-Glyceraldehyde 3-phosphate <=> 1-Deoxy-D-xylulose 5-phosphate + CO2 (R05636, EC 2.2.1.7). Catalysed by 1-deoxy-D-xylulose-5-phosphate synthase: BAA13334_I03232.
2) 1-Deoxy-D-xylulose 5-phosphate <=> 2-C-Methyl-D-erythritol 4-phosphate. Reaction R05688. No gene is listed for this step.
3) 2-C-Methyl-D-erythritol 4-phosphate <=> 4-(Cytidine 5'-diphospho)-2-C-methyl-D-erythritol. 2-C-Methyl-D-erythritol 4-phosphate + CTP <=> 4-(Cytidine 5'-diphospho)-2-C-methyl-D-erythritol + Diphosphate (R05633, EC 2.7.7.60). Catalysed by 2-C-methyl-D-erythritol 4-phosphate cytidylyltransferase / 2-C-methyl-D-erythritol 2,4-cyclodiphosphate synthase: BAA13334_I02182.
4) 4-(Cytidine 5'-diphospho)-2-C-methyl-D-erythritol <=> 2-Phospho-4-(cytidine 5'-diphospho)-2-C-methyl-D-erythritol. 4-(Cytidine 5'-diphospho)-2-C-methyl-D-erythritol + ATP <=> 2-Phospho-4-(cytidine 5'-diphospho)-2-C-methyl-D-erythritol + ADP (R05634, EC 2.7.1.148). Catalysed by 4-diphosphocytidyl-2-C-methyl-D-erythritol kinase: BAA13334_I03296.
5) 2-Phospho-4-(cytidine 5'-diphospho)-2-C-methyl-D-erythritol <=> 2-C-Methyl-D-erythritol 2,4-cyclodiphosphate. 2-Phospho-4-(cytidine 5'-diphospho)-2-C-methyl-D-erythritol <=> 2-C-Methyl-D-erythritol 2,4-cyclodiphosphate + CMP (R05637, EC 4.6.1.12). Catalysed by 2-C-methyl-D-erythritol 4-phosphate cytidylyltransferase / 2-C-methyl-D-erythritol 2,4-cyclodiphosphate synthase: BAA13334_I02182.
6) 2-C-Methyl-D-erythritol 2,4-cyclodiphosphate <=> 1-Hydroxy-2-methyl-2-butenyl 4-diphosphate. 2-C-Methyl-D-erythritol 2,4-cyclodiphosphate + 2 Reduced ferredoxin <=> 1-Hydroxy-2-methyl-2-butenyl 4-diphosphate + H2O + 2 Oxidized ferredoxin (R08689, EC 1.17.7.1). Catalysed by (E)-4-hydroxy-3-methylbut-2-enyl-diphosphate synthase: BAA13334_I01141. Alternatively: 1-Hydroxy-2-methyl-2-butenyl 4-diphosphate + H2O + Oxidized flavodoxin <=> 2-C-Methyl-D-erythritol 2,4-cyclodiphosphate + Reduced flavodoxin (R10859, EC 1.17.7.3). Catalysed by (E)-4-hydroxy-3-methylbut-2-enyl-diphosphate synthase: BAA13334_I01141.
7) 1-Hydroxy-2-methyl-2-butenyl 4-diphosphate <=> Isopentenyl diphosphate. 1-Hydroxy-2-methyl-2-butenyl 4-diphosphate + 2 Reduced ferredoxin + 2 H+ <=> Isopentenyl diphosphate + 2 Oxidized ferredoxin + H2O (R05884, EC 1.17.7.4). Catalysed by 4-hydroxy-3-methylbut-2-en-1-yl diphosphate reductase: BAA13334_I03167.
8) Isopentenyl diphosphate <=> Dimethylallyl diphosphate. Reaction R01123. No gene is listed for this step.

## Reaction sequence 13 (genes listed for only part of it)
1) L-Glutamyl-tRNA(Glu) <=> (S)-4-Amino-5-oxopentanoate. Reaction R04109. No gene is listed for this step.
2) (S)-4-Amino-5-oxopentanoate <=> 5-Aminolevulinate. Reaction R02272 (BAA13334_II00056), as in step 3 of reaction sequence 9.
3) 5-Aminolevulinate <=> Porphobilinogen. Reaction R00036 (BAA13334_I02756), as in step 4 of reaction sequence 9.
4) Porphobilinogen <=> Hydroxymethylbilane. Reaction R00084 (BAA13334_I00976), as in step 5 of reaction sequence 9.
5) Hydroxymethylbilane <=> Uroporphyrinogen III. Reaction R03165 (BAA13334_I00979), as in step 6 of reaction sequence 9.
6) Uroporphyrinogen III <=> Precorrin 2. 2 S-Adenosyl-L-methionine + Uroporphyrinogen III <=> 2 S-Adenosyl-L-homocysteine + Precorrin 2 (R03194, EC 2.1.1.107). Catalysed by uroporphyrin-III C-methyltransferase / precorrin-2 dehydrogenase / sirohydrochlorin ferrochelatase: BAA13334_I00183; uroporphyrin-III C-methyltransferase: BAA13334_I01906.
7) Precorrin 2 <=> Sirohydrochlorin. Precorrin 2 + NAD+ <=> Sirohydrochlorin + NADH + H+ (R03947, EC 1.3.1.76). Catalysed by uroporphyrin-III C-methyltransferase / precorrin-2 dehydrogenase / sirohydrochlorin ferrochelatase: BAA13334_I00183.
8) Sirohydrochlorin <=> Siroheme. Siroheme + 2 H+ <=> Fe2+ + Sirohydrochlorin (R02864, EC 4.99.1.4). Catalysed by uroporphyrin-III C-methyltransferase / precorrin-2 dehydrogenase / sirohydrochlorin ferrochelatase: BAA13334_I00183.

## Reaction sequence 14 (genes listed for only part of it)
1) Chorismate <=> 4-Hydroxybenzoate. Reaction R01302. No gene is listed for this step.
2) 4-Hydroxybenzoate + all-trans-Polyprenyl diphosphate <=> 4-Hydroxy-3-polyprenylbenzoate. all-trans-Polyprenyl diphosphate + 4-Hydroxybenzoate <=> 4-Hydroxy-3-polyprenylbenzoate + Diphosphate (R05000, EC 2.5.1.39). Catalysed by 4-hydroxybenzoate polyprenyltransferase: BAA13334_I03261.
3) 4-Hydroxy-3-polyprenylbenzoate <=> 2-Polyprenylphenol. 2-Polyprenylphenol + CO2 <=> 4-Hydroxy-3-polyprenylbenzoate (R04985, EC 4.1.1.98). Catalysed by 4-hydroxy-3-polyprenylbenzoate decarboxylase: BAA13334_II01633; flavin prenyltransferase: BAA13334_II01632.
4) 2-Polyprenylphenol <=> 2-Polyprenyl-6-hydroxyphenol. 2-Polyprenylphenol + Prephenate + Acceptor <=> 2-Polyprenyl-6-hydroxyphenol + Phenylpyruvate + CO2 + Reduced acceptor (R13439, EC 1.97.1.15). Catalysed by 2-(all-trans-polyprenyl)phenol 6-hydroxylase (prephenate) UbiU: BAA13334_II01638; 2-(all-trans-polyprenyl)phenol 6-hydroxylase (prephenate) UbiV: BAA13334_II01639.
5) 2-Polyprenyl-6-hydroxyphenol <=> 2-Polyprenyl-6-methoxyphenol. Reaction R08769. No gene is listed for this step.
6) 2-Polyprenyl-6-methoxyphenol <=> 2-Methoxy-6-all-trans-polyprenyl-1,4-benzoquinol. 2-Polyprenyl-6-methoxyphenol + Prephenate + Acceptor <=> 2-Methoxy-6-all-trans-polyprenyl-1,4-benzoquinol + Phenylpyruvate + CO2 + Reduced acceptor (R13440, EC 1.97.1.15). Catalysed by 2-(all-trans-polyprenyl)phenol 6-hydroxylase (prephenate) UbiU: BAA13334_II01638; 2-(all-trans-polyprenyl)phenol 6-hydroxylase (prephenate) UbiV: BAA13334_II01639.
7) 2-Methoxy-6-all-trans-polyprenyl-1,4-benzoquinol <=> 5-Methoxy-2-methyl-3-(all-trans-polyprenyl)benzene-1,4-diol. S-Adenosyl-L-methionine + 2-Methoxy-6-all-trans-polyprenyl-1,4-benzoquinol <=> S-Adenosyl-L-homocysteine + 5-Methoxy-2-methyl-3-(all-trans-polyprenyl)benzene-1,4-diol (R09737, EC 2.1.1.201). Catalysed by demethylmenaquinone methyltransferase / 2-methoxy-6-polyprenyl-1,4-benzoquinol methylase: BAA13334_II01813.
8) 5-Methoxy-2-methyl-3-(all-trans-polyprenyl)benzene-1,4-diol <=> 3-Demethylubiquinol. 5-Methoxy-2-methyl-3-(all-trans-polyprenyl)benzene-1,4-diol + Prephenate + Acceptor <=> 3-Demethylubiquinol + Phenylpyruvate + CO2 + Reduced acceptor (R13441, EC 1.97.1.15). Catalysed by 2-(all-trans-polyprenyl)phenol 6-hydroxylase (prephenate) UbiU: BAA13334_II01638; 2-(all-trans-polyprenyl)phenol 6-hydroxylase (prephenate) UbiV: BAA13334_II01639.
9) 3-Demethylubiquinol <=> Ubiquinol. Reaction R12657. No gene is listed for this step.

## Reaction sequence 15 (genes listed for only part of it)
1) Ammonia <=> L-Glutamine. ATP + L-Glutamate + Ammonia <=> ADP + Orthophosphate + L-Glutamine (R00253, EC 6.3.1.2). Catalysed by glutamine synthetase: BAA13334_I02373, BAA13334_II00967, BAA13334_II01024.
2) L-Glutamine <=> Carbamoyl phosphate. 2 ATP + L-Glutamine + HCO3- + H2O <=> 2 ADP + Orthophosphate + L-Glutamate + Carbamoyl phosphate (R00575, EC 6.3.5.5). Catalysed by carbamoyl-phosphate synthase large subunit: BAA13334_I01595; carbamoyl-phosphate synthase small subunit: BAA13334_I01602.
3) Carbamoyl phosphate <=> L-Citrulline. Carbamoyl phosphate + L-Ornithine <=> Orthophosphate + L-Citrulline (R01398, EC 2.1.3.3). Catalysed by ornithine carbamoyltransferase: BAA13334_I03438.
4) L-Citrulline <=> N-(L-Arginino)succinate. ATP + L-Citrulline + L-Aspartate <=> AMP + Diphosphate + N-(L-Arginino)succinate (R01954, EC 6.3.4.5). Catalysed by argininosuccinate synthase: BAA13334_I00356.
5) N-(L-Arginino)succinate <=> L-Arginine. N-(L-Arginino)succinate <=> Fumarate + L-Arginine (R01086, EC 4.3.2.1). Catalysed by argininosuccinate lyase: BAA13334_I00822.
6) L-Arginine <=> CO2 + Ammonia. Reaction R13308. No gene is listed for this step.

## Reaction sequence 16 (genes listed for only part of it)
1) L-Valine <=> 3-Methyl-2-oxobutanoic acid. Reaction R01214 (BAA13334_II01133), as in step 5 of reaction sequence 1.
2) 3-Methyl-2-oxobutanoic acid <=> 2-Dehydropantoate. 5,10-Methylenetetrahydrofolate + 3-Methyl-2-oxobutanoic acid + H2O <=> Tetrahydrofolate + 2-Dehydropantoate (R01226, EC 2.1.2.11). Catalysed by 3-methyl-2-oxobutanoate hydroxymethyltransferase: BAA13334_I03394.
3) 2-Dehydropantoate <=> (R)-Pantoate. Reaction R02472. No gene is listed for this step.
4) New starting compound: L-Aspartate <=> beta-Alanine. L-Aspartate <=> beta-Alanine + CO2 (R00489, EC 4.1.1.15). Catalysed by glutamate decarboxylase: BAA13334_II01570, BAA13334_II01572.
5) (R)-Pantoate + beta-Alanine <=> Pantothenate. ATP + (R)-Pantoate + beta-Alanine <=> AMP + Diphosphate + Pantothenate (R02473, EC 6.3.2.1). Catalysed by pantoate--beta-alanine ligase: BAA13334_I03395.

## Reaction sequence 17
1) Chorismate <=> Prephenate (R01715, EC 5.4.99.5). Catalysed by chorismate mutase: BAA13334_I01065.
2) Prephenate <=> Phenylpyruvate. Prephenate <=> Phenylpyruvate + H2O + CO2 (R01373, EC 4.2.1.51). Catalysed by prephenate dehydratase: BAA13334_I00417.
3) Phenylpyruvate <=> L-Phenylalanine. L-Phenylalanine + 2-Oxoglutarate <=> Phenylpyruvate + L-Glutamate (R00694, EC 2.6.1.1, 2.6.1.9). Catalysed by aspartate aminotransferase: BAA13334_I01584; histidinol-phosphate aminotransferase: BAA13334_I00808, BAA13334_I02936.

## Reaction sequence 18 (genes listed for only part of it)
1) Dimethylallyl diphosphate + Isopentenyl diphosphate <=> Geranyl diphosphate. Dimethylallyl diphosphate + Isopentenyl diphosphate <=> Diphosphate + Geranyl diphosphate (R01658, EC 2.5.1.1). Catalysed by farnesyl diphosphate synthase: BAA13334_I01144.
2) Geranyl diphosphate + Isopentenyl diphosphate <=> trans,trans-Farnesyl diphosphate. Geranyl diphosphate + Isopentenyl diphosphate <=> Diphosphate + trans,trans-Farnesyl diphosphate (R02003, EC 2.5.1.10). Catalysed by farnesyl diphosphate synthase: BAA13334_I01144.
3) trans,trans-Farnesyl diphosphate + Isopentenyl diphosphate <=> Geranylgeranyl diphosphate. Reaction R02061. No gene is listed for this step.

## Further reactions
- Geranylgeranyl diphosphate <=> Prephytoene diphosphate. 2 Geranylgeranyl diphosphate <=> Diphosphate + Prephytoene diphosphate (R02065, EC 2.5.1.32). Catalysed by 15-cis-phytoene synthase: BAA13334_I02544.
- Prephytoene diphosphate <=> 15-cis-Phytoene. Prephytoene diphosphate <=> Diphosphate + 15-cis-Phytoene (R04218, EC 2.5.1.32). Catalysed by 15-cis-phytoene synthase: BAA13334_I02544.
- Acetyl-CoA <=> Acetoacetyl-CoA. 2 Acetyl-CoA <=> CoA + Acetoacetyl-CoA (R00238, EC 2.3.1.9). Catalysed by acetyl-CoA C-acetyltransferase: BAA13334_I01150, BAA13334_II00925, BAA13334_II01454.
- trans-Anhydromevalonate 5-phosphate <=> Isopentenyl phosphate. trans-Anhydromevalonate 5-phosphate <=> Isopentenyl phosphate + CO2 (R12895, EC 4.1.1.126). Catalysed by flavin prenyltransferase: BAA13334_II01632.
- (5S,6S)-6-Amino-5-hydroxycyclohexa-1,3-diene-1-carboxylate <=> (1R,6S)-6-Amino-5-oxocyclohex-2-ene-1-carboxylate (R09707, EC 5.3.3.17). Catalysed by trans-2,3-dihydro-3-hydroxyanthranilate isomerase: BAA13334_I01781.
- Chorismate <=> Isochorismate (R01717, EC 5.4.4.2). Catalysed by isochorismate synthase: BAA13334_II00243.
- 2-Phosphoglycolate <=> Glycolate. 2-Phosphoglycolate + H2O <=> Glycolate + Orthophosphate (R01334, EC 3.1.3.18). Catalysed by phosphoglycolate phosphatase: BAA13334_I02365, BAA13334_I02376, BAA13334_I03462.
- Glycolate + Oxygen <=> Glyoxylate + Hydrogen peroxide (R00475, EC 1.1.3.15). Catalysed by glycolate dehydrogenase FAD-binding subunit: BAA13334_II00493; glycolate dehydrogenase iron-sulfur subunit: BAA13334_II00495.
- Hydrogen peroxide <=> Oxygen. 2 Hydrogen peroxide <=> Oxygen + 2 H2O (R00009, EC 1.11.1.6). Catalysed by catalase: BAA13334_II01546.
- Glycine <=> L-Serine. 5,10-Methylenetetrahydrofolate + Glycine + H2O <=> Tetrahydrofolate + L-Serine (R00945, EC 2.1.2.1). Catalysed by glycine hydroxymethyltransferase: BAA13334_I02747.
- Hydroxypyruvate <=> D-Glycerate. D-Glycerate + NAD+ <=> Hydroxypyruvate + NADH + H+ (R01388, EC 1.1.1.26, 1.1.1.81). Catalysed by glyoxylate reductase: BAA13334_I00491; glyoxylate/hydroxypyruvate reductase: BAA13334_I00467.
- Hydroxypyruvate <=> D-Glycerate. D-Glycerate + NADP+ <=> Hydroxypyruvate + NADPH + H+ (R01392, EC 1.1.1.79, 1.1.1.81). Catalysed by glyoxylate/hydroxypyruvate reductase: BAA13334_I00467.
- Glycine <=> Ammonia. Glycine + Tetrahydrofolate + NAD+ <=> 5,10-Methylenetetrahydrofolate + Ammonia + CO2 + NADH + H+ (R01221, EC 1.4.1.27). Catalysed by glycine cleavage system P protein (glycine dehydrogenase): BAA13334_II01037; dihydrolipoyl dehydrogenase: BAA13334_I00923, BAA13334_I02174, BAA13334_II01340; glycine cleavage system T protein (aminomethyltransferase): BAA13334_II01033; glycine cleavage system H protein: BAA13334_II01034.
- Demethylmenaquinol <=> Menaquinol. Demethylmenaquinol + S-Adenosyl-L-methionine <=> Menaquinol + S-Adenosyl-L-homocysteine (R09736, EC 2.1.1.163). Catalysed by demethylmenaquinone methyltransferase / 2-methoxy-6-polyprenyl-1,4-benzoquinol methylase: BAA13334_II01813.
- 2-Polyprenyl-6-methoxyphenol <=> 2-Methoxy-6-all-trans-polyprenyl-1,4-benzoquinol. 2-Polyprenyl-6-methoxyphenol + Oxygen <=> 2-Methoxy-6-all-trans-polyprenyl-1,4-benzoquinol + H2O (R12658, EC 1.14.13.-). Catalysed by 2-octaprenyl-6-methoxyphenol hydroxylase: BAA13334_I00956, BAA13334_II01272.
- D-Fructose 6-phosphate <=> D-Mannose 6-phosphate. D-Mannose 6-phosphate <=> D-Fructose 6-phosphate (R00772, EC 5.3.1.8). Catalysed by mannose-1-phosphate guanylyltransferase / mannose-6-phosphate isomerase: BAA13334_II01558; mannose-6-phosphate isomerase: BAA13334_I03085.
- D-Mannose 6-phosphate <=> D-Mannose 1-phosphate (R01818, EC 5.4.2.8). Catalysed by phosphomannomutase: BAA13334_I03087, BAA13334_II01557.
- D-Mannose 1-phosphate <=> GDP-mannose. GTP + D-Mannose 1-phosphate <=> Diphosphate + GDP-mannose (R00885, EC 2.7.7.13). Catalysed by mannose-1-phosphate guanylyltransferase: BAA13334_I03086; mannose-1-phosphate guanylyltransferase / mannose-6-phosphate isomerase: BAA13334_II01558.
- Glycine <=> 5-Aminolevulinate. Succinyl-CoA + Glycine <=> 5-Aminolevulinate + CoA + CO2 (R00830, EC 2.3.1.37). Catalysed by 5-aminolevulinate synthase: BAA13334_I03411.
- Anthraniloyl-CoA <=> 2-Methylquinolin-4-ol. Anthraniloyl-CoA + 2 Malonyl-CoA <=> 2-Methylquinolin-4-ol + 3 CO2 + 3 CoA (R12049, EC 2.3.1.-). Catalysed by acyl carrier protein: BAA13334_I03191.
- Indoleglycerol phosphate <=> Indole. Indoleglycerol phosphate <=> Indole + D-Glyceraldehyde 3-phosphate (R02340, EC 4.2.1.20). Catalysed by tryptophan synthase alpha chain: BAA13334_I00612; tryptophan synthase beta chain: BAA13334_I00609.
- L-Methionine <=> S-Adenosyl-L-methionine. Orthophosphate + Diphosphate + S-Adenosyl-L-methionine <=> ATP + L-Methionine + H2O (R00177, EC 2.5.1.6). Catalysed by S-adenosylmethionine synthetase: BAA13334_I00524.
- L-Arogenate <=> L-Tyrosine. L-Arogenate + NAD+ <=> L-Tyrosine + CO2 + NADH + H+ (R00732, EC 1.3.1.43). Catalysed by cyclohexadieny/prephenate dehydrogenase: BAA13334_I00806.
- L-Arogenate <=> L-Phenylalanine. L-Arogenate <=> L-Phenylalanine + H2O + CO2 (R00691, EC 4.2.1.51). Catalysed by prephenate dehydratase: BAA13334_I00417.
- L-Glutamate + L-Cysteine => gamma-L-Glutamyl-L-cysteine. ATP + L-Glutamate + L-Cysteine <=> ADP + Orthophosphate + gamma-L-Glutamyl-L-cysteine (R00894, EC 6.3.2.2). Catalysed by glutamate---cysteine ligase: BAA13334_II00974.
- trans,trans-Farnesyl diphosphate <=> di-trans,poly-cis-Undecaprenyl diphosphate. trans,trans-Farnesyl diphosphate + 8 Isopentenyl diphosphate <=> di-trans,poly-cis-Undecaprenyl diphosphate + 8 Diphosphate (R06447, EC 2.5.1.31). Catalysed by undecaprenyl diphosphate synthase: BAA13334_I02129.
- trans,trans-Farnesyl diphosphate <=> all-trans-Octaprenyl diphosphate. trans,trans-Farnesyl diphosphate + 5 Isopentenyl diphosphate <=> all-trans-Octaprenyl diphosphate + 5 Diphosphate (R09248, EC 2.5.1.90). Catalysed by octaprenyl-diphosphate synthase: BAA13334_I03286.
- Acyl-carrier protein + Malonyl-CoA <=> Malonyl-[acyl-carrier protein]. Malonyl-CoA + Acyl-carrier protein <=> CoA + Malonyl-[acyl-carrier protein] (R01626, EC 2.3.1.39). Catalysed by [acyl-carrier-protein] S-malonyltransferase: BAA13334_I03195.
- Acetyl-CoA <=> Malonyl-CoA. ATP + Acetyl-CoA + HCO3- <=> ADP + Orthophosphate + Malonyl-CoA (R00742, EC 6.4.1.2). Catalysed by acetyl-CoA carboxylase, biotin carboxylase subunit: BAA13334_I02526; acetyl-CoA carboxylase carboxyl transferase subunit beta: BAA13334_I00613; acetyl-CoA carboxylase biotin carboxyl carrier protein: BAA13334_I02523.

Name of this pathway: Biosynthesis of secondary metabolites - Brucella abortus A13334
KEGG pathway baa01110
Class: Pathway map
